One subsystem of SRR9275038.asm1 (Gibbons-Lab/2021_microbiome_course_data), a genome-scale metabolic model of an organism or community that the file does not name: 8 reactions and 2 genes.
The model file names no subsystems; reactions are grouped by the subsystem or pathway that their identifiers have in BiGG, VMH, KEGG or MetaCyc, so a group may be only a fragment of its pathway.

reaction | equation | compartment | EC | gene rule | PMID
NADH hydratase | H2O + Nicotinamide adenine dinucleotide - reduced -> (R)-NADHX | cytosol | - | k141_43_133 (can also be spontaneous) | -
NADHX epimerase | Adenosine 5'-(3-{5-[(2S)-5-carbamoyl-2-hydroxy-3,4-dihydropyridin-1-yl]-5-deoxy-?-D-ribofuranosyl} dihydrogen diphosphate) <-> (R)-NADHX | cytosol | - | k141_35_52 | -
NADH hydratase | H2O + Nicotinamide adenine dinucleotide - reduced -> Adenosine 5'-(3-{5-[(2S)-5-carbamoyl-2-hydroxy-3,4-dihydropyridin-1-yl]-5-deoxy-?-D-ribofuranosyl} dihydrogen diphosphate) | cytosol | - | k141_43_133 (can also be spontaneous) | -
NADHX dehydratase | ADP + Adenosine 5'-(3-{5-[(2S)-5-carbamoyl-2-hydroxy-3,4-dihydropyridin-1-yl]-5-deoxy-?-D-ribofuranosyl} dihydrogen diphosphate) -> AMP + H+ + Nicotinamide adenine dinucleotide - reduced + Phosphate | cytosol | - | k141_35_52 | -
NADPH hydratase | H2O + Nicotinamide adenine dinucleotide phosphate - reduced -> (R)-NADPHX | cytosol | - | k141_43_133 (can also be spontaneous) | -
NADPHX epimerase | (R)-NADPHX <-> (S)-NADPHX | cytosol | - | k141_35_52 | -
NADPHX dehydratase | ADP + (S)-NADPHX -> AMP + H+ + Nicotinamide adenine dinucleotide phosphate - reduced + Phosphate | cytosol | - | k141_35_52 | -
NADPH hydratase | H2O + Nicotinamide adenine dinucleotide phosphate - reduced -> (S)-NADPHX | cytosol | - | k141_43_133 (can also be spontaneous) | -

Genes: k141_43_133, k141_35_52

Subsystem: Metabolite Repair